Fatty acid biosynthesis in Saccharomyces cerevisiae
Subsystem of Saccharomyces_cerevisiae_(baker's_yeast)_SEED_model (yw595/SEED), a genome-scale metabolic model of Saccharomyces cerevisiae. It holds 10 reactions and 5 genes.
The model file names no subsystems; reactions are grouped by the subsystem or pathway that their identifiers have in BiGG, VMH, KEGG or MetaCyc, so a group may be only a fragment of its pathway.

reaction | equation | compartment | EC | gene rule | PMID
Palmitate:CoA ligase (AMP-forming) | ATP + CoA + H+ + Palmitate -> PPi + AMP + Palmitoyl-CoA | cytosol | 6.2.1.3 | FAA2 [YER015W] | -
Palmitate:CoA ligase (AMP-forming) | ATP + CoA + H+ + Palmitate -> PPi + AMP + Palmitoyl-CoA | cytosol | 6.2.1.3 | FAA2 [YER015W] | -
fatty-acyl-ACP hydrolase | H2O + Octadecanoyl-ACP -> H+ + ocdca + ACP | cytosol | 3.1.2.14 | YKL182WandYPL231W | -
malonyl-ACP:[acyl-carrier-protein] transferase | Malonyl-CoA + ACP <-> CoA + Malonyl-acyl-carrierprotein- | cytosol | 2.3.1.39 | MCT1 [YOR221C] | -
malonyl-ACP:[acyl-carrier-protein] transferase | Malonyl-CoA + ACP <-> CoA + Malonyl-acyl-carrierprotein- | cytosol | 2.3.1.39 | MCT1 [YOR221C] | -
acetyl-CoA:[acyl-carrier-protein] S-acetyltransferase | Acetyl-CoA + ACP <-> CoA + Acetyl-ACP | cytosol | 2.3.1.180 | CEM1 [YER061C] | -
acetyl-CoA:[acyl-carrier-protein] S-acetyltransferase | Acetyl-CoA + ACP <-> CoA + Acetyl-ACP | cytosol | 2.3.1.180 | CEM1 [YER061C] | -
fatty-acyl-ACP hydrolase | H2O + Myristoyl-ACP -> H+ + Myristic acid + ACP | cytosol | 3.1.2.14 | YKL182WandYPL231W | -
Dodecanoyl-[acyl-carrier-protein] hydrolase | H2O + Dodecanoyl-ACP -> H+ + ddca + ACP | cytosol | 3.1.2.21 | YKL182WandYPL231W | -
Acetyl-CoA:carbon-dioxide ligase (ADP-forming) | ATP + Acetyl-CoA + H2CO3 <-> ADP + Phosphate + H+ + Malonyl-CoA | cytosol | 6.4.1.2 | ACC1 [YNR016C] | -

Genes: MCT1, FAA2, YKL182WandYPL231W, CEM1, ACC1